Alanine and aspartate metabolism in Homo sapiens
Subsystem of iPSC_DA (opencobra/cobratoolbox), a genome-scale metabolic model of Homo sapiens. It holds 7 reactions and 6 genes.

1. Argininosuccinate Synthase, EC 6.3.4.5
   ATP + L-Aspartate + L-Citrulline -> H+ + AMP + Diphosphate + L-Arginosuccinic Acid  (cytosol)
   Genes: (ASS1) or (ASS1)

2. L-Asparaginase, Mitochondrial, EC 3.5.1.1, 3.5.1.38, 3.5.5.4
   H2O + L-Asparagine -> L-Aspartate + Ammonium  (mitochondrion)
   Genes: ASRGL1

3. Aspartate N-Acetyltransferase, Mitochondrial, EC 2.3.1.17
   L-Aspartate + Acetyl Coenzyme A -> H+ + CoA + N-Acetyl-L-Aspartate  (mitochondrion)

4. Aspartate Transaminase, EC 2.6.1.1
   2-Oxoglutarate + L-Aspartate <-> L-Glutamate + Oxaloacetate  (mitochondrion)
   Genes: GOT2

5. Asparagine Synthase (Glutamine-Hydrolysing), EC 6.3.5.4
   H2O + ATP + L-Aspartate + L-Glutamine -> H+ + L-Glutamate + AMP + Diphosphate + L-Asparagine  (cytosol)
   Genes: (ASNS) or (ASNS) or (ASNS)

6. Aspartate Transaminase, EC 2.6.1.1
   2-Oxoglutarate + L-Aspartate <-> L-Glutamate + Oxaloacetate  (cytosol)
   Genes: GOT1

7. Alanine Racemase, EC 5.1.1.1
   L-Alanine <-> D-Alanine  (cytosol)
   Genes: PLPBP